toluene degradation to benzoate in an organism or community that the file does not name
Subsystem of GCA_000742135.1 (dienerlab/2026_strain_course), a genome-scale metabolic model of an organism or community that the file does not name. It holds 15 reactions and 22 genes.

1. 4-hydroxybenzaldehyde:NAD+ oxidoreductase, EC 1.2.1.28
   H2O + NAD + p-Hydroxybenzaldehyde ⇌ 2 H+ + NADH + 4-Hydroxybenzoate  (cytosol)
   Genes: KN046818_1_1027 or KN046818_1_1071 or KN046818_1_1491 or KN046818_1_1497 or KN046818_1_1904 or KN046818_1_1952 or KN046818_1_2340 or KN046818_1_3190 or KN046818_1_389 or KN046818_1_706

2. Aromatic alcohol:NAD+ oxidoreductase, EC 1.1.1.90
   NAD + Phenylcarbinol ⇌ H+ + NADH + Benzaldehyde  (cytosol)
   Genes: KN046818_1_2368

3. Benzaldehyde:NAD+ oxidoreductase, EC 1.2.1.29
   H2O + NAD + Benzaldehyde ⇌ 2 H+ + NADH + Benzoate  (cytosol)
   Genes: KN046818_1_1071 or KN046818_1_1491 or KN046818_1_1497 or KN046818_1_1904 or KN046818_1_1952 or KN046818_1_2089 or KN046818_1_2340 or KN046818_1_2345 or KN046818_1_3190 or KN046818_1_389 or KN046818_1_706

4. cyclohexanol:NAD+ oxidoreductase, EC 1.1.1.90
   H+ + NADH + Cyclohexanone ⇌ NAD + Hexalin  (cytosol)
   Genes: KN046818_1_2368

5. Phenylethylalcohol:NAD+ oxidoreductase, EC 1.1.1.1
   NAD + 2-phenylethanol ⇌ H+ + NADH + alpha-Tolualdehyde  (cytosol)
   Genes: KN046818_1_1669 or KN046818_1_2272 or KN046818_1_2368 or KN046818_1_2375 or KN046818_1_2583 or KN046818_1_3068 or KN046818_1_3426 or KN046818_1_3820 or KN046818_1_4698

6. 4-Hydroxyphenylethanol:NAD+ oxidoreductase, EC 1.1.1.1
   NAD + Tyrosol ⇌ H+ + NADH + 4-Hydroxyphenylacetaldehyde  (cytosol)
   Genes: KN046818_1_1669 or KN046818_1_2272 or KN046818_1_2368 or KN046818_1_2375 or KN046818_1_2583 or KN046818_1_3068 or KN046818_1_3426 or KN046818_1_3820 or KN046818_1_4698

7. p-Cumic alcohol:NAD+ oxidoreductase, EC 1.1.1.90
   NAD + p-Cumic alcohol ⇌ H+ + NADH + Cuminaldehyde  (cytosol)
   Genes: KN046818_1_2368

8. 4-Methylbenzyl alcohol:NAD+ oxidoreductase, EC 1.1.1.90
   NAD + 4-Tolylcarbinol ⇌ H+ + NADH + p-Tolualdehyde  (cytosol)
   Genes: KN046818_1_2368

9. p-Methylbenzaldehyde:NADP+ oxidoreductase, EC 1.2.1.28
   H2O + NADP + p-Tolualdehyde ⇌ 2 H+ + NADPH + Toluate  (cytosol)
   Genes: KN046818_1_3190 or KN046818_1_3591

10. Benzyl alcohol dehydrogenase, EC 1.1.1.90
   NAD + 3-methylbenzylalcohol ⇌ H+ + NADH + m-Tolualdehyde  (cytosol)
   Genes: KN046818_1_2368

11. rxn03935, EC 1.2.1.28
   H2O + NADP + m-Tolualdehyde ⇌ 2 H+ + NADPH + m-toluate  (cytosol)
   Genes: KN046818_1_3190 or KN046818_1_3591

12. rxn03650, EC 1.1.1.90
   NAD + 2-Methylbenzyl alcohol ⇌ H+ + NADH + o-Tolualdehyde  (cytosol)
   Genes: KN046818_1_2368

13. rxn03934, EC 1.2.1.28
   H2O + NADP + o-Tolualdehyde ⇌ 2 H+ + NADPH + o-Toluate  (cytosol)
   Genes: KN046818_1_3190 or KN046818_1_3591

14. 3-hydroxybenzaldehyde:NAD+ oxidoreductase, EC 1.2.1.28
   H2O + NAD + 3-Hydroxybenzaldehyde ⇌ 2 H+ + NADH + 3-Hydroxybenzoate  (cytosol)
   Genes: KN046818_1_1027 or KN046818_1_1071 or KN046818_1_1491 or KN046818_1_1497 or KN046818_1_1904 or KN046818_1_1952 or KN046818_1_2340 or KN046818_1_3190 or KN046818_1_389 or KN046818_1_706

15. Aromatic alcohol:NAD+ oxidoreductase, EC 1.1.1.90
   NAD + Aromatic primary alcohol ⇌ H+ + NADH + Aromatic aldehyde  (cytosol)
   Genes: KN046818_1_2368

Genes: KN046818_1_1027, KN046818_1_1071, KN046818_1_1491, KN046818_1_1497, KN046818_1_1904, KN046818_1_1952, KN046818_1_2340, KN046818_1_3190, KN046818_1_389, KN046818_1_706, KN046818_1_2089, KN046818_1_2345, KN046818_1_2368, KN046818_1_1669, KN046818_1_2272, KN046818_1_2375, KN046818_1_2583, KN046818_1_3068, KN046818_1_3426, KN046818_1_3820, KN046818_1_4698, KN046818_1_3591